# Polycyclic aromatic hydrocarbon degradation - Azospirillum sp. TSA2s
KEGG pathway azp00624
Organism: Azospirillum sp. TSA2s (Prokaryotes > Bacteria > Alphaproteobacteria > Azospirillum)
Derived from the reference map by orthology, which does not show that the pathway is active here.
Only part of this genome's gene assignments is listed here.
Class: Metabolism > Xenobiotics biodegradation and metabolism

## Reactions
- 3,4-Dihydroxybenzoate => 3-Carboxy-cis,cis-muconate. 3,4-Dihydroxybenzoate + Oxygen <=> 3-Carboxy-cis,cis-muconate (R01631, EC 1.13.11.3). Catalysed by protocatechuate 3,4-dioxygenase, alpha subunit: pcaG (E6C67_00055); protocatechuate 3,4-dioxygenase, beta subunit: pcaH (E6C67_00050).
